Biosynthesis of various plant secondary metabolites - Pseudomonas aeruginosa PA1R
KEGG pathway paer00999
Organism: Pseudomonas aeruginosa PA1R (Prokaryotes > Bacteria > other Gammaproteobacteria > Pseudomonas)
Projected from a reference pathway through KEGG orthologs, so not all of it need apply to this organism.
Class: Metabolism > Biosynthesis of other secondary metabolites

Reactions:
  L-Methionine => S-Adenosyl-L-methionine. Orthophosphate + Diphosphate + S-Adenosyl-L-methionine <=> ATP + L-Methionine + H2O (R00177, EC 2.5.1.6). Catalysed by S-adenosylmethionine synthetase: PA1R_gp4057.
  cis-beta-D-Glucosyl-2-hydroxycinnamate => cis-2-Hydroxycinnamate. cis-beta-D-Glucosyl-2-hydroxycinnamate + H2O <=> cis-2-Hydroxycinnamate + D-Glucose (R04998, EC 3.2.1.21). Catalysed by beta-glucosidase: PA1R_gp5304.
  3-Dehydroshikimate => 3,5-Dehydroshikimate. 3-Dehydroshikimate + NADP+ <=> 3,5-Dehydroshikimate + NADPH + H+ (R12885, EC 1.1.1.25). Catalysed by shikimate dehydrogenase: PA1R_gp3535.
